# Starch and sucrose metabolism - Leclercia sp. W6
KEGG pathway ley00500
Organism: Leclercia sp. W6 (Prokaryotes > Bacteria > Enterobacteria > Leclercia)
Derived from the reference map by orthology, which does not show that the pathway is active here.
Class: Metabolism > Carbohydrate metabolism

Trehalose biosynthesis, D-glucose-1P => trehalose (module M00565, complete in this genome)
Step 1: D-Glucose 1-phosphate => ADP-glucose. ATP + D-Glucose 1-phosphate <=> Diphosphate + ADP-glucose (R00948, EC 2.7.7.27). Catalysed by glucose-1-phosphate adenylyltransferase: glgC (DVA43_19625).
Step 2: ADP-glucose => Amylose. ADP-glucose + Amylose <=> ADP + Amylose (R02421, EC 2.4.1.21). Catalysed by starch synthase: DVA43_19630.
Step 3: Amylose <=> Starch (R02110, EC 2.4.1.18). Catalysed by 1,4-alpha-glucan branching enzyme: glgB (DVA43_19615).
Step 4: Starch => Maltodextrin. Starch + n H2O <=> (n+1) Maltodextrin (R11261, EC 3.2.1.68). Catalysed by isoamylase: glgX (DVA43_06375).
Step 5: Maltodextrin <=> 1-alpha-D-[(1->4)-alpha-D-Glucosyl](n-1)-alpha-D-glucopyranoside (R01824, EC 5.4.99.15). Catalysed by (1->4)-alpha-D-glucan 1-alpha-D-glucosylmutase: treY (DVA43_06370).
Step 6: 1-alpha-D-[(1->4)-alpha-D-Glucosyl](n-1)-alpha-D-glucopyranoside => alpha,alpha-Trehalose. 1-alpha-D-[(1->4)-alpha-D-Glucosyl](n-1)-alpha-D-glucopyranoside + H2O <=> alpha,alpha-Trehalose + Maltodextrin (R11256, EC 3.2.1.141). Catalysed by maltooligosyltrehalose trehalohydrolase: treZ (DVA43_06365).

Glycogen degradation, glycogen => glucose-6P (module M00855, complete in this genome)
Step 1: Starch => D-Glucose 1-phosphate. Starch + Orthophosphate <=> Amylose + D-Glucose 1-phosphate (R02111, EC 2.4.1.1). Catalysed by glycogen phosphorylase: DVA43_19635, DVA43_19665; 4-alpha-glucanotransferase: DVA43_19670; glycogen debranching enzyme: DVA43_19620.
Step 2: D-Glucose 1-phosphate <=> D-Glucose 6-phosphate (R08639, EC 5.4.2.2). Catalysed by phosphoglucomutase: DVA43_11430.

Further reactions
D-Glucose 1-phosphate => UDP-glucose. UTP + D-Glucose 1-phosphate <=> Diphosphate + UDP-glucose (R00289, EC 2.7.7.9). Catalysed by UTP--glucose-1-phosphate uridylyltransferase: galF (DVA43_02790), DVA43_04585.
D-Glucose => D-Glucose 6-phosphate. ATP + D-Glucose <=> ADP + D-Glucose 6-phosphate (R00299, EC 2.7.1.2). Catalysed by glucokinase: DVA43_01320.
alpha,alpha-Trehalose => D-Glucose. alpha,alpha-Trehalose + H2O <=> 2 D-Glucose (R00010, EC 3.2.1.28). Catalysed by alpha,alpha-trehalase: DVA43_19200.
D-Glucose 6-phosphate <=> D-Fructose 6-phosphate (R00771, EC 5.3.1.9). Catalysed by glucose-6-phosphate isomerase: DVA43_16385.
UDP-glucose + D-Glucose 6-phosphate => alpha,alpha'-Trehalose 6-phosphate. UDP-glucose + alpha-D-Glucose 6-phosphate <=> UDP + alpha,alpha'-Trehalose 6-phosphate (R02737, EC 2.4.1.15). Catalysed by trehalose 6-phosphate synthase: DVA43_03475.
alpha,alpha'-Trehalose 6-phosphate => D-Glucose + D-Glucose 6-phosphate. H2O + alpha,alpha'-Trehalose 6-phosphate <=> D-Glucose + D-Glucose 6-phosphate (R00837, EC 3.2.1.122, 3.2.1.93). Catalysed by trehalose-6-phosphate hydrolase: treC (DVA43_15340); maltose-6'-phosphate glucosidase: DVA43_00545.
alpha,alpha'-Trehalose 6-phosphate => alpha,alpha-Trehalose. alpha,alpha'-Trehalose 6-phosphate + H2O <=> alpha,alpha-Trehalose + Orthophosphate (R02778, EC 3.1.3.12). Catalysed by trehalose 6-phosphate phosphatase: DVA43_03470.
alpha,alpha-Trehalose => alpha,alpha'-Trehalose 6-phosphate. alpha,alpha-Trehalose + Protein N(pi)-phospho-L-histidine <=> alpha,alpha'-Trehalose 6-phosphate + Protein histidine (R02780, EC 2.7.1.201). Catalysed by sugar PTS system EIIA component: DVA43_01175; trehalose PTS system EIIBC or EIIBCA component: DVA43_15335.
Cellobiose => D-Glucose. Cellobiose + H2O <=> 2 D-Glucose (R00306, EC 3.2.1.21). Catalysed by beta-glucosidase: DVA43_02295.
Cellobiose => 6-Phospho-beta-D-glucosyl-(1,4)-D-glucose. Protein N(pi)-phospho-L-histidine + Cellobiose <=> Protein histidine + 6-Phospho-beta-D-glucosyl-(1,4)-D-glucose (R11172, EC 2.7.1.205). Catalysed by cellobiose PTS system EIIA component: DVA43_08305, DVA43_16570, DVA43_17680; cellobiose PTS system EIIB component: DVA43_08315, DVA43_16565, DVA43_17665; cellobiose PTS system EIIC component: DVA43_08310, DVA43_14620, DVA43_17670, DVA43_19475, DVA43_22940.
6-Phospho-beta-D-glucosyl-(1,4)-D-glucose => D-Glucose 6-phosphate + D-Glucose. 6-Phospho-beta-D-glucosyl-(1,4)-D-glucose + H2O <=> D-Glucose + D-Glucose 6-phosphate (R00839, EC 3.2.1.86). Catalysed by 6-phospho-beta-glucosidase: DVA43_08295; 6-phospho-beta-glucosidase: DVA43_00975, DVA43_17675, DVA43_22740, DVA43_22945, DVA43_23410.
Cellodextrin => Cellobiose + D-Glucose. Cellodextrin + (n-2) H2O <=> (n-2) D-Glucose + Cellobiose (R02887, EC 3.2.1.21). Catalysed by beta-glucosidase: DVA43_02295.
Starch <=> Dextrin + Maltose (R02112, EC 3.2.1.1). Catalysed by alpha-amylase: DVA43_03205, DVA43_16840.
Maltose => D-Glucose. Maltose + H2O <=> 2 D-Glucose (R00028, EC 3.2.1.20). Catalysed by alpha-glucosidase: DVA43_12885.
Maltose => Maltose 6'-phosphate. Protein N(pi)-phospho-L-histidine + Maltose <=> Protein histidine + Maltose 6'-phosphate (R04111, EC 2.7.1.208). Catalysed by sugar PTS system EIIA component: DVA43_01175; maltose/glucose PTS system EIICB component: DVA43_00550, DVA43_07620.
Maltose 6'-phosphate => D-Glucose + D-Glucose 6-phosphate. H2O + Maltose 6'-phosphate <=> D-Glucose + D-Glucose 6-phosphate (R00838, EC 3.2.1.122). Catalysed by maltose-6'-phosphate glucosidase: DVA43_00545.
Maltose => D-Glucose + Amylose. Amylose + n D-Glucose <=> n Maltose (R05196, EC 2.4.1.25). Catalysed by 4-alpha-glucanotransferase: DVA43_19670.
Maltodextrin => Maltose. Maltodextrin + H2O <=> Maltose (R11262, EC 3.2.1.1). Catalysed by alpha-amylase: DVA43_03205, DVA43_16840.
Sucrose => D-Glucose + D-Fructose. Sucrose + H2O <=> D-Fructose + D-Glucose (R00801, EC 3.2.1.20, 3.2.1.26). Catalysed by alpha-glucosidase: DVA43_12885; beta-fructofuranosidase: DVA43_21830.
D-Fructose => D-Fructose 6-phosphate. ATP + D-Fructose <=> ADP + D-Fructose 6-phosphate (R00760, EC 2.7.1.4). Catalysed by fructokinase: DVA43_12920, DVA43_21815.
Sucrose => Sucrose 6-phosphate. Sucrose + Protein N(pi)-phospho-L-histidine <=> Sucrose 6-phosphate + Protein histidine (R00811, EC 2.7.1.211). Catalysed by sucrose PTS system EIIBCA or EIIBC component: DVA43_00360, DVA43_21825.
Sucrose 6-phosphate => D-Fructose + D-Glucose 6-phosphate. Sucrose 6-phosphate + H2O <=> D-Fructose + D-Glucose 6-phosphate (R03921, EC 3.2.1.26). Catalysed by beta-fructofuranosidase: DVA43_21830.
UDP-glucose => Cellulose. UDP-glucose + Cellulose <=> UDP + Cellulose (R02889, EC 2.4.1.12). Catalysed by cellulose synthase (UDP-forming): bcsA (DVA43_21255).
beta-D-Glucoside => D-Glucose. beta-D-Glucoside + H2O <=> D-Glucose + ROH (R03527, EC 3.2.1.21). Catalysed by beta-glucosidase: DVA43_02295.

Modules complete in this genome
Trehalose biosynthesis, D-glucose-1P => trehalose (M00565)
Glycogen degradation, glycogen => glucose-6P (M00855)
Glycogen biosynthesis, glucose-1P => glycogen/starch (M00854)
